Nucleotide Metabolism in an organism or community that the file does not name
Subsystem of C_perfringens_S107 (behzadk/ParaGEM), a genome-scale metabolic model of an organism or community that the file does not name. It holds 3 reactions and 3 genes.
The model file names no subsystems; reactions are grouped by the subsystem or pathway that their identifiers have in BiGG, VMH, KEGG or MetaCyc, so a group may be only a fragment of its pathway.

- AMP + Inorganic triphosphate <-> ADP + Diphosphate in the cytosol. Adenylate kinase (Inorganic triphosphate) (EC 2.7.4.3), encoded by ABG83640_1.
- ATP + Ammonium + UTP -> ADP + CTP + 2 H+ + Phosphate in the cytosol. CTP synthase  NH3 (EC 6.3.4.2), encoded by ABG84508_1.
- H+ + H2O + 5-Methylcytosine <-> Ammonium + Thymine in the cytosol. 5-Methylcytosine aminohydrolase (EC 3.5.4.1), encoded by ABG82588_1.

Genes: ABG83640_1, ABG84508_1, ABG82588_1